One subsystem of 1249655.3 (emmamglass/PATHGENN), a genome-scale metabolic model of Ehrlichia chaffeensis str. Saint Vincent: 31 reactions and 23 genes.
The model file names no subsystems; reactions are grouped by the subsystem or pathway that their identifiers have in BiGG, VMH, KEGG or MetaCyc, so a group may be only a fragment of its pathway.
The model names genes by KEGG entries, such as ech:ECH_0792. These are probably homologs, not this organism's own genes.

- Orotidylic acid + H+ → UMP + CO2 in the cytosol. ODCase (EC 4.1.1.23), encoded by ech:ECH_0792.
- ATP + H+ + UMP ⇌ UDP + ADP in the cytosol. Ump Kinase (EC 2.7.4.14, 2.7.4.22, 2.7.4.4), encoded by ech:ECH_0266 or ech:ECH_0403.
- H2O + UMP → Uridine + Phosphate in the cytosol. Rxnqt-4150 (EC 3.1.3.5), encoded by ech:ECH_0791.
- ATP + UDP ⇌ ADP + UTP in the cytosol. ATP:UDP phosphotransferase (EC 2.7.4.6), encoded by ech:ECH_1117.
- H2O + CTP + H+ ⇌ NH3 + UTP in the cytosol. CTP aminohydrolase (EC 3.5.4.13), encoded by ech:ECH_0296.
- H2O + ATP + L-Glutamine + UTP → ADP + Phosphate + L-Glutamate + CTP + 2 H+ in the cytosol. CTP synthase (EC 6.3.4.2), encoded by ech:ECH_0171.
- CDP + ATP ⇌ ADP + CTP in the cytosol. ATP:CDP phosphotransferase (EC 2.7.4.6), encoded by ech:ECH_1117.
- ATP + NH3 + UTP → ADP + Phosphate + CTP + 2 H+ in the cytosol. Utp:Ammonia Ligase (Adp-Forming) (EC 6.3.4.2), encoded by ech:ECH_0171.
- 2'-Deoxy-5-hydroxymethylcytidine-5'-diphosphate + ATP ⇌ 2'-Deoxy-5-hydroxymethylcytidine-5'-triphosphate + ADP in the cytosol. Atp:2'-Deoxy-5-Hydroxymethylcytidine-5'-Diphosphate Phosphotransferase (EC 2.7.4.6), encoded by ech:ECH_1117.
- H2O + 2 ATP + L-Glutamine + H2CO3 → Carbamoylphosphate + 2 ADP + Phosphate + L-Glutamate + 2 H+ in the cytosol. CARBPSYN-RXN (EC 6.3.5.5), encoded by ech:ECH_0378 or haxi:HAALTHF_04080n or echa:ECHHL_0438.
- L-Aspartate + Carbamoylphosphate → N-Carbamoyl-L-aspartate + Phosphate + H+ in the cytosol. ASPCARBTRANS-RXN (EC 2.1.3.2), encoded by ech:ECH_0621.
- H+ + N-Carbamoyl-L-aspartate ⇌ H2O + S-Dihydroorotate in the cytosol. Dihydroorotase (EC 3.5.2.3), encoded by ech:ECH_0373.
- S-Dihydroorotate + Chinone ⇌ Orotate + Quinol in the cytosol. (S)-dihydroorotate:quinone oxidoreductase (EC 1.3.5.2), encoded by ech:ECH_0940.
- PPi + H+ + Orotidylic acid ⇌ PRPP + Orotate in the cytosol. OPRT (EC 2.4.2.10), encoded by ech:ECH_1108.
- ATP + CMP + H+ ⇌ ADP + CDP in the cytosol. Cytidylate Kinase (EC 2.7.4.14, 2.7.4.25), encoded by ech:ECH_0403.
- CDP + trdrd ⇌ H2O + dCDP + trdox in the cytosol. 2'-Deoxycytidine diphosphate:oxidized-thioredoxin 2'-oxidoreductase (EC 1.17.4.1), encoded by ech:ECH_0766 or ech:ECH_0459.
- dCDP + ATP ⇌ ADP + dCTP in the cytosol. Dcdp Phosphotransferase (EC 2.7.4.6), encoded by ech:ECH_1117.
- dCTP + H2O + H+ ⇌ NH3 + dUTP in the cytosol. Dctp Deaminase (EC 3.5.4.13), encoded by ech:ECH_0296.
- dUTP + H2O → dUMP + PPi + 2 H+ in the cytosol. Dutp Pyrophosphatase (EC 3.6.1.19, 3.6.1.23), encoded by ech:ECH_0501.
- FADH2 + 5-10-Methylenetetrahydrofolate + dUMP ⇌ FAD + dTMP + Tetrahydrofolate in the cytosol. 5,10-Methylenetetrahydrofolate,Nadph:Dump C-Methyltransferase (EC 2.1.1.148), encoded by echa:ECHHL_0266.
- ATP + H+ + dTMP ⇌ ADP + dTDP in the cytosol. Thymidylate Kinase (EC 2.7.4.12, 2.7.4.13, 2.7.4.9), encoded by ech:ECH_0229.
- dTDP + ATP ⇌ TTP + ADP in the cytosol. Dtdp Phosphotransferase (EC 2.7.4.6), encoded by ech:ECH_1117.
- H2O + dTMP → Thymidine + Phosphate in the cytosol. 5'-nucleotidase (dTMP) (EC 3.1.3.35, 3.1.3.5), encoded by ech:ECH_0791.
- ATP + H+ + dUMP ⇌ ADP + dUDP in the cytosol. ATP:dUMP phosphotransferase (EC 2.7.4.4, 2.7.4.9), encoded by ech:ECH_0229.
- dUDP + ATP ⇌ ADP + dUTP in the cytosol. Dudp Phosphotransferase (EC 2.7.4.6), encoded by ech:ECH_1117.
- UDP + trdrd ⇌ H2O + dUDP + trdox in the cytosol. 2'-Deoxyuridine 5'-diphosphate:oxidized-thioredoxin (EC 1.17.4.1), encoded by ech:ECH_0766 or ech:ECH_0459.
- trdox + NADPH + H+ ⇌ trdrd + NADP in the cytosol. Thioredoxin Reductase (Nadph) (EC 1.6.4.5, 1.8.1.9), encoded by ech:ECH_0649 or ech:ECH_0735 or sali:L593_11230 or mkn:MKAN_27165.
- H2O + dUMP → Deoxyuridine + Phosphate in the cytosol. 5'-Nucleotidase (Dump) (EC 3.1.3.5), encoded by ech:ECH_0791.
- dCMP + ATP + H+ ⇌ ADP + dCDP in the cytosol. Cytidylate Kinase (EC 2.7.4.14, 2.7.4.25), encoded by ech:ECH_0403.
- H2O + dCMP → Deoxycytidine + Phosphate in the cytosol. 5'-Nucleotidase (Dcmp) (EC 3.1.3.-, 3.1.3.5), encoded by ech:ECH_0791.
- H2O + CMP → Cytidine + Phosphate in the cytosol. Cytidine-5'-Monophosphate Phosphohydrolase (EC 3.1.3.5, 3.1.3.91), encoded by ech:ECH_0791.

Subsystem: Pyrimidine metabolism